EMBL GEMs Bacteroides fluxus YIT 12057: Oxidative Phosphorylation
Organism: Bacteroides fluxus YIT 12057
8 reactions and 10 genes.
The model file names no subsystems; reactions are grouped by the subsystem or pathway that their identifiers have in BiGG, VMH, KEGG or MetaCyc, so a group may be only a fragment of its pathway.

1. Calcium transport via ABC system (CA2abc), EC 3.6.3.8
   ATP [cytosol] + H2O [cytosol] + Calcium [extracellular space] → ADP [cytosol] + Calcium [cytosol] + H+ [cytosol] + Phosphate [cytosol]
   Genes: HMPREF9446_RS01465 [WP_009123662_1]

2. Cytochrome oxidase bd (ubiquinol-8: 2 protons) (CYTBD)
   2 H+ [cytosol] + 0.5 O2 [cytosol] + Ubiquinol-8 [cytosol] → H2O [cytosol] + Ubiquinone-8 [cytosol] + 2 H+ [extracellular space]
   Genes: HMPREF9446_RS13760 [WP_009126315_1] and HMPREF9446_RS13765 [WP_009126316_1]

3. Cytochrome oxidase bd (ubiquinol-8: 2 protons) (periplasm) (CYTBDpp)
   2 H+ [cytosol] + 0.5 O2 [cytosol] + Ubiquinol-8 [cytosol] → H2O [cytosol] + Ubiquinone-8 [cytosol] + 2 H+ [periplasm]
   Genes: HMPREF9446_RS13760 [WP_009126315_1] and HMPREF9446_RS13765 [WP_009126316_1]

4. NADH dehydrogenase (ubiquinone-8 ) (NADH5)
   H+ + NADH + Ubiquinone-8 → NAD+ + Ubiquinol-8  (cytosol)
   Genes: HMPREF9446_RS09235 [WP_009125343_1] or HMPREF9446_RS10295 [WP_009125578_1]

5. NADH dehydrogenase (demethylmenaquinone-8 & 0 protons) (NADH9)
   2-Demethylmenaquinone 8 + H+ + NADH → 2-Demethylmenaquinol 8 + NAD+  (cytosol)
   Genes: HMPREF9446_RS10295 [WP_009125578_1]

6. Thioredoxin reductase (NADPH) (TRDR), EC 1.8.1.9
   H+ + NADPH + Oxidized thioredoxin → NADP+ + Reduced thioredoxin  (cytosol)
   Genes: ahpF [WP_009123823_1] or trxA [WP_009124017_1] or HMPREF9446_RS03415 [WP_009124018_1] or trxB [WP_009124954_1] or (HMPREF9446_RS03415 [WP_009124018_1] and trxB [WP_009124954_1]) or (trxA [WP_009124681_1] and trxB [WP_009124954_1]) or (trxB [WP_009124954_1] and HMPREF9446_RS16945 [WP_009126957_1])

7. Cytochrome oxidase bd (menaquinol-8: 2 protons) (periplasm) (CYTBD2pp)
   2 H+ [cytosol] + Menaquinol 8 [cytosol] + 0.5 O2 [cytosol] → H2O [cytosol] + Menaquinone 8 [cytosol] + 2 H+ [periplasm]
   Genes: HMPREF9446_RS13760 [WP_009126315_1] and HMPREF9446_RS13765 [WP_009126316_1]

8. NADH dehydrogenase (menaquinone-8 & 0 protons) (NADH10)
   H+ + Menaquinone 8 + NADH → Menaquinol 8 + NAD+  (cytosol)
   Genes: HMPREF9446_RS10295 [WP_009125578_1]

Genes: HMPREF9446_RS01465, HMPREF9446_RS13760, HMPREF9446_RS13765, HMPREF9446_RS10295, HMPREF9446_RS09235, ahpF, trxA, HMPREF9446_RS03415, trxB, HMPREF9446_RS16945